D-phenylglycine degradation in Phycisphaera mikurensis
Subsystem of Phycisphaera-mikurensis (paromita98/RECONSTRUCTION-OF-GENOME-SCALE-METABOLIC-MODEL), a genome-scale metabolic model of Phycisphaera mikurensis. It holds 6 reactions and 1 gene.

- H2O + NAD + p-Hydroxybenzaldehyde <-> 2 H+ + NADH + 4-Hydroxybenzoate in the cytosol. 4-hydroxybenzaldehyde:NAD+ oxidoreductase (EC 1.2.1.28), no gene assigned.
- H2O + NAD + Benzaldehyde <-> 2 H+ + NADH + Benzoate in the cytosol. Benzaldehyde:NAD+ oxidoreductase (EC 1.2.1.28), encoded by NC_017080_1_3040676_3042100.
- H2O + NADP + p-Tolualdehyde <-> 2 H+ + NADPH + Toluate in the cytosol. p-Methylbenzaldehyde:NADP+ oxidoreductase (EC 1.2.1.28), encoded by NC_017080_1_3040676_3042100.
- H2O + NADP + o-Tolualdehyde <-> 2 H+ + NADPH + o-Toluate in the cytosol. rxn03934 (EC 1.2.1.28), encoded by NC_017080_1_3040676_3042100.
- H2O + NADP + m-Tolualdehyde <-> 2 H+ + NADPH + m-toluate in the cytosol. rxn03935 (EC 1.2.1.28), encoded by NC_017080_1_3040676_3042100.
- H2O + NAD + 3-Hydroxybenzaldehyde <-> 2 H+ + NADH + 3-Hydroxybenzoate in the cytosol. 3-hydroxybenzaldehyde:NAD+ oxidoreductase (EC 1.2.1.28), no gene assigned.